One subsystem of ecModel (SysBioChalmers/EnzymeConstrained_humanModels), a genome-scale metabolic model of Homo sapiens: 356 reactions and 62 genes (part 2 of 2).

- 1.8519e-05 prot_Q92604 [extracellular] + pmet_HMR_0158_REV [cytosol] -> butyryl-CoA [mitochondria] + L-carnitine [cytosol]. (reversible) (No5), encoded by LPGAT1.
- 1.8519e-05 prot_Q96N66 [extracellular] + pmet_HMR_0158_REV [cytosol] -> butyryl-CoA [mitochondria] + L-carnitine [cytosol]. (reversible) (No6), encoded by MBOAT7.
- 1.8519e-05 prot_Q5FWF5 [extracellular] + pmet_HMR_0158_REV [cytosol] -> butyryl-CoA [mitochondria] + L-carnitine [cytosol]. (reversible) (No7), encoded by ESCO1.
- 7.0146e-07 prot_P00533 [extracellular] + pmet_HMR_0158_REV [cytosol] -> butyryl-CoA [mitochondria] + L-carnitine [cytosol]. (reversible) (No8), encoded by EGFR.
- 5.0413e-07 prot_Q9NWU1 [extracellular] + pmet_HMR_0158_REV [cytosol] -> butyryl-CoA [mitochondria] + L-carnitine [cytosol]. (reversible) (No9), encoded by OXSM.
- 1.8519e-05 prot_Q9NRZ7 [extracellular] + pmet_HMR_0158_REV [cytosol] -> butyryl-CoA [mitochondria] + L-carnitine [cytosol]. (reversible) (No10), encoded by AGPAT3.
- 5.0413e-07 prot_O00400 [extracellular] + pmet_HMR_0158_REV [cytosol] -> butyryl-CoA [mitochondria] + L-carnitine [cytosol]. (reversible) (No11), encoded by SLC33A1.
- 1.8519e-05 prot_Q9H5J4 [extracellular] + pmet_HMR_0158_REV [cytosol] -> butyryl-CoA [mitochondria] + L-carnitine [cytosol]. (reversible) (No12), encoded by ELOVL6.
- 1.8519e-05 prot_Q56NI9 [extracellular] + pmet_HMR_0158_REV [cytosol] -> butyryl-CoA [mitochondria] + L-carnitine [cytosol]. (reversible) (No13), encoded by ESCO2.
- 0.00038389 prot_Q643R3 [extracellular] + pmet_HMR_0158_REV [cytosol] -> butyryl-CoA [mitochondria] + L-carnitine [cytosol]. (reversible) (No14), encoded by LPCAT4.
- 2.0966e-06 prot_O43820 [extracellular] + pmet_HMR_0158_REV [cytosol] -> butyryl-CoA [mitochondria] + L-carnitine [cytosol]. (reversible) (No15), encoded by HYAL3.
- 1.8519e-05 prot_Q9NXB9 [extracellular] + pmet_HMR_0158_REV [cytosol] -> butyryl-CoA [mitochondria] + L-carnitine [cytosol]. (reversible) (No16), encoded by ELOVL2.
- 2-methyl-3-oxopropanoate [cytosol] -> 2-methyl-3-oxopropanoate [mitochondria]. HMR_3762, no gene assigned.
- 2-methyl-3-oxopropanoate [mitochondria] -> 2-methyl-3-oxopropanoate [cytosol]. (reversible), no gene assigned.
- aspartate [mitochondria] + glutamate [cytosol] + H+ [cytosol] -> aspartate [cytosol] + glutamate [mitochondria] + H+ [mitochondria]. HMR_3825, encoded by SLC25A13 or SLC25A12.
- 3-sulfinoalanine [mitochondria] + aspartate [cytosol] -> 3-sulfinoalanine [cytosol] + aspartate [mitochondria]. (reversible), encoded by SLC25A13 or SLC25A12.
- 3-sulfinoalanine [cytosol] + aspartate [mitochondria] -> 3-sulfinoalanine [mitochondria] + aspartate [cytosol]. HMR_3863, encoded by SLC25A13 or SLC25A12.
- 3-sulfinoalanine [mitochondria] + glutamate [cytosol] + H+ [cytosol] -> 3-sulfinoalanine [cytosol] + glutamate [mitochondria] + H+ [mitochondria]. HMR 3864, encoded by SLC25A13 or SLC25A12.
- 4-aminobutyrate [cytosol] -> 4-aminobutyrate [mitochondria]. HMR_4692, no gene assigned.
- 4-aminobutyrate [mitochondria] -> 4-aminobutyrate [cytosol]. (reversible), no gene assigned.
- pantetheine [cytosol] -> pantetheine [mitochondria]. HMR_4720, no gene assigned.
- pantetheine [mitochondria] -> pantetheine [cytosol]. (reversible), no gene assigned.
- N-pantothenoylcysteine [cytosol] -> N-pantothenoylcysteine [mitochondria]. HMR_4729, no gene assigned.
- N-pantothenoylcysteine [mitochondria] -> N-pantothenoylcysteine [cytosol]. (reversible), no gene assigned.
- 5-aminolevulinate [cytosol] -> 5-aminolevulinate [mitochondria]. HMR_4743, no gene assigned.
- 5-aminolevulinate [mitochondria] -> 5-aminolevulinate [cytosol]. (reversible), no gene assigned.
- protoporphyrin [cytosol] -> protoporphyrin [mitochondria]. HMR 4756, encoded by ABCB6.
- protoporphyrin [mitochondria] -> protoporphyrin [cytosol]. (reversible), encoded by ABCB6.
- heme [cytosol] -> heme [mitochondria]. HMR_4760, encoded by ABCB6.
- heme [mitochondria] -> heme [cytosol]. (reversible), encoded by ABCB6.
- formate [cytosol] -> formate [mitochondria]. HMR_4944, encoded by SLC19A1.
- formate [mitochondria] -> formate [cytosol]. (reversible), encoded by SLC19A1.
- (R)-3-hydroxybutanoate [mitochondria] + H+ [cytosol] -> (R)-3-hydroxybutanoate [cytosol] + H+ [mitochondria]. HMR_5015, no gene assigned.
- (R)-3-hydroxybutanoate [cytosol] + H+ [cytosol] -> (R)-3-hydroxybutanoate [mitochondria] + H+ [mitochondria]. HMR_5016, encoded by SLC16A1.
- adenosine [cytosol] -> adenosine [mitochondria]. HMR_5031, encoded by SLC29A1.
- adenosine [mitochondria] -> adenosine [cytosol]. (reversible), encoded by SLC29A1.
- thymidine [cytosol] -> thymidine [mitochondria]. HMR_5033, encoded by SLC29A1.
- thymidine [mitochondria] -> thymidine [cytosol]. (reversible), encoded by SLC29A1.
- cholesterol [lysosome] -> cholesterol [mitochondria]. HMR_5046, encoded by STARD3.
- cholesterol [mitochondria] -> cholesterol [lysosome]. (reversible), encoded by STARD3.
- H+ [cytosol] + tyrosine [cytosol] -> H+ [mitochondria] + tyrosine [mitochondria]. HMR_5099, no gene assigned.
- H+ [mitochondria] + tyrosine [mitochondria] -> H+ [cytosol] + tyrosine [cytosol]. (reversible), no gene assigned.
- H+ [cytosol] + ornithine [mitochondria] -> H+ [mitochondria] + ornithine [cytosol]. HMR_5105, encoded by SLC25A15.
- H+ [cytosol] + lysine [mitochondria] + ornithine [cytosol] -> H+ [mitochondria] + lysine [cytosol] + ornithine [mitochondria]. HMR_6301, encoded by SLC25A15.
- H+ [cytosol] + lysine [cytosol] + ornithine [mitochondria] -> H+ [mitochondria] + lysine [mitochondria] + ornithine [cytosol]. HMR_6302, encoded by SLC25A15.
- H+ [cytosol] + lysine [mitochondria] -> H+ [mitochondria] + lysine [cytosol]. HMR_6321, encoded by SLC25A15.
- arginine [mitochondria] + H+ [cytosol] + ornithine [cytosol] -> arginine [cytosol] + H+ [mitochondria] + ornithine [mitochondria]. HMR_6307, encoded by SLC25A15.
- arginine [cytosol] + H+ [cytosol] + ornithine [mitochondria] -> arginine [mitochondria] + H+ [mitochondria] + ornithine [cytosol]. HMR_6308, encoded by SLC25A15.
- arginine [mitochondria] + H+ [cytosol] -> arginine [cytosol] + H+ [mitochondria]. HMR_6324, encoded by SLC25A15.
- arginine [cytosol] + H+ [cytosol] -> arginine [mitochondria] + H+ [mitochondria]. HMR_6323, encoded by SLC25A15.
- H+ [cytosol] + histidine [mitochondria] + ornithine [cytosol] -> H+ [mitochondria] + histidine [cytosol] + ornithine [mitochondria]. HMR_6314, encoded by SLC25A15.
- H+ [cytosol] + histidine [cytosol] + ornithine [mitochondria] -> H+ [mitochondria] + histidine [mitochondria] + ornithine [cytosol]. HMR_6313, encoded by SLC25A15.
- citrulline [mitochondria] + H+ [cytosol] + ornithine [cytosol] -> citrulline [cytosol] + H+ [mitochondria] + ornithine [mitochondria]. HMR_6317, encoded by SLC25A15.
- citrulline [cytosol] + H+ [cytosol] + ornithine [mitochondria] -> citrulline [mitochondria] + H+ [mitochondria] + ornithine [cytosol]. HMR_6318, encoded by SLC25A15.
- citrulline [mitochondria] + H+ [cytosol] -> citrulline [cytosol] + H+ [mitochondria]. HMR_6327, encoded by SLC25A15.
- H+ [cytosol] + leucine [cytosol] -> H+ [mitochondria] + leucine [mitochondria]. HMR_5109, no gene assigned.
- H+ [mitochondria] + leucine [mitochondria] -> H+ [cytosol] + leucine [cytosol]. (reversible), no gene assigned.
- apocytochrome-C [cytosol] -> apocytochrome-C [mitochondria]. HMR_5227, no gene assigned.
- apocytochrome-C [mitochondria] -> apocytochrome-C [cytosol]. (reversible), no gene assigned.
- acetate [cytosol] -> acetate [mitochondria]. HMR_5292, encoded by SLC16A13.
- acetate [mitochondria] -> acetate [cytosol]. (reversible), encoded by SLC16A13.
- dTMP [cytosol] -> dTMP [mitochondria]. HMR_5304, no gene assigned.
- dTMP [mitochondria] -> dTMP [cytosol]. (reversible), no gene assigned.
- 2-oxobutyrate [cytosol] + H+ [cytosol] -> 2-oxobutyrate [mitochondria] + H+ [mitochondria]. HMR_5348, encoded by SLC16A6 or SLC16A3 or SLC16A1 or SLC16A4 or SLC16A5.
- 2-oxobutyrate [mitochondria] + H+ [cytosol] -> 2-oxobutyrate [cytosol] + H+ [mitochondria]. HMR_5349, encoded by SLC16A6 or SLC16A3 or SLC16A1 or SLC16A4 or SLC16A5.
- H+ [cytosol] + L-lactate [cytosol] -> H+ [mitochondria] + L-lactate [mitochondria]. HMR_5411, encoded by SLC16A1.
- H+ [mitochondria] + L-lactate [mitochondria] -> H+ [cytosol] + L-lactate [cytosol]. (reversible), encoded by SLC16A1.
- ATP [mitochondria] + dADP [cytosol] -> ATP [cytosol] + dADP [mitochondria]. HMR_6332, encoded by SLC25A19.
- dADP [mitochondria] + dCDP [cytosol] -> dADP [cytosol] + dCDP [mitochondria]. HMR_7804, encoded by SLC25A19.
- ADP [mitochondria] + dADP [cytosol] -> ADP [cytosol] + dADP [mitochondria]. HMR_6335, encoded by SLC25A19.
- dADP [mitochondria] + dGDP [cytosol] -> dADP [cytosol] + dGDP [mitochondria]. HMR_7806, encoded by SLC25A19.
- dADP [cytosol] + dUDP [mitochondria] -> dADP [mitochondria] + dUDP [cytosol]. HMR_7812, encoded by SLC25A19.
- dADP [mitochondria] + dUTP [cytosol] -> dADP [cytosol] + dUTP [mitochondria]. HMR_7831, encoded by SLC25A19.
- dADP [cytosol] + dTDP [mitochondria] -> dADP [mitochondria] + dTDP [cytosol]. HMR_7820, encoded by SLC25A19.
- dADP [mitochondria] + dTTP [cytosol] -> dADP [cytosol] + dTTP [mitochondria]. HMR_7838, encoded by SLC25A19.
- dADP [cytosol] + dCDP [mitochondria] -> dADP [mitochondria] + dCDP [cytosol]. (reversible), encoded by SLC25A19.
- dADP [mitochondria] + dCTP [cytosol] -> dADP [cytosol] + dCTP [mitochondria]. HMR_7844, encoded by SLC25A19.
- dADP [cytosol] + dGDP [mitochondria] -> dADP [mitochondria] + dGDP [cytosol]. (reversible), encoded by SLC25A19.
- dADP [mitochondria] + dGTP [cytosol] -> dADP [cytosol] + dGTP [mitochondria]. HMR_7847, encoded by SLC25A19.
- dADP [mitochondria] + dATP [cytosol] -> dADP [cytosol] + dATP [mitochondria]. HMR_7854, encoded by SLC25A19.
- dADP [mitochondria] + dUDP [cytosol] -> dADP [cytosol] + dUDP [mitochondria]. (reversible), encoded by SLC25A19.
- dTDP [cytosol] + dUDP [mitochondria] -> dTDP [mitochondria] + dUDP [cytosol]. HMR_7808, encoded by SLC25A19.
- dGDP [cytosol] + dTDP [mitochondria] -> dGDP [mitochondria] + dTDP [cytosol]. HMR_7818, encoded by SLC25A19.
- dGDP [mitochondria] + dUTP [cytosol] -> dGDP [cytosol] + dUTP [mitochondria]. HMR_7829, encoded by SLC25A19.
- ATP [mitochondria] + dGDP [cytosol] -> ATP [cytosol] + dGDP [mitochondria]. HMR_6333, encoded by SLC25A19.
- dGDP [mitochondria] + dTTP [cytosol] -> dGDP [cytosol] + dTTP [mitochondria]. HMR_7837, encoded by SLC25A19.
- ADP [mitochondria] + dGDP [cytosol] -> ADP [cytosol] + dGDP [mitochondria]. HMR_6336, encoded by SLC25A19.
- dCTP [cytosol] + dGDP [mitochondria] -> dCTP [mitochondria] + dGDP [cytosol]. HMR_7843, encoded by SLC25A19.
- dGDP [cytosol] + dUDP [mitochondria] -> dGDP [mitochondria] + dUDP [cytosol]. HMR_7810, encoded by SLC25A19.
- dGDP [mitochondria] + dGTP [cytosol] -> dGDP [cytosol] + dGTP [mitochondria]. HMR_7851, encoded by SLC25A19.
- dCDP [mitochondria] + dGDP [cytosol] -> dCDP [cytosol] + dGDP [mitochondria]. HMR_7824, encoded by SLC25A19.
- dCDP [cytosol] + dUDP [mitochondria] -> dCDP [mitochondria] + dUDP [cytosol]. HMR_7814, encoded by SLC25A19.
- dATP [cytosol] + dCDP [mitochondria] -> dATP [mitochondria] + dCDP [cytosol]. HMR_7830, encoded by SLC25A19.
- dCDP [cytosol] + dTDP [mitochondria] -> dCDP [mitochondria] + dTDP [cytosol]. HMR_7822, encoded by SLC25A19.
- dCDP [mitochondria] + dUTP [cytosol] -> dCDP [cytosol] + dUTP [mitochondria]. HMR_7832, encoded by SLC25A19.
- ADP [mitochondria] + dCDP [cytosol] -> ADP [cytosol] + dCDP [mitochondria]. HMR_7825, encoded by SLC25A19.
- dCDP [mitochondria] + dTTP [cytosol] -> dCDP [cytosol] + dTTP [mitochondria]. HMR_7840, encoded by SLC25A19.
- ATP [mitochondria] + dCDP [cytosol] -> ATP [cytosol] + dCDP [mitochondria]. HMR_7826, encoded by SLC25A19.
- dCDP [mitochondria] + dCTP [cytosol] -> dCDP [cytosol] + dCTP [mitochondria]. HMR_7841, encoded by SLC25A19.
- dCDP [cytosol] + dGDP [mitochondria] -> dCDP [mitochondria] + dGDP [cytosol]. (reversible), encoded by SLC25A19.
- dCDP [mitochondria] + dGTP [cytosol] -> dCDP [cytosol] + dGTP [mitochondria]. HMR_7852, encoded by SLC25A19.
- dCDP [mitochondria] + dUDP [cytosol] -> dCDP [cytosol] + dUDP [mitochondria]. (reversible), encoded by SLC25A19.
- dUDP [mitochondria] + dUTP [cytosol] -> dUDP [cytosol] + dUTP [mitochondria]. HMR_7828, encoded by SLC25A19.
- ATP [mitochondria] + dUDP [cytosol] -> ATP [cytosol] + dUDP [mitochondria]. HMR_6334, encoded by SLC25A19.
- dTTP [cytosol] + dUDP [mitochondria] -> dTTP [mitochondria] + dUDP [cytosol]. HMR_7835, encoded by SLC25A19.
- ADP [mitochondria] + dUDP [cytosol] -> ADP [cytosol] + dUDP [mitochondria]. HMR_6337, encoded by SLC25A19.
- dATP [cytosol] + dUDP [mitochondria] -> dATP [mitochondria] + dUDP [cytosol]. HMR_7839, encoded by SLC25A19.
- dTDP [mitochondria] + dUDP [cytosol] -> dTDP [cytosol] + dUDP [mitochondria]. (reversible), encoded by SLC25A19.
- ATP [mitochondria] + dTDP [cytosol] -> ATP [cytosol] + dTDP [mitochondria]. HMR_7815, encoded by SLC25A19.
- dTDP [mitochondria] + dUTP [cytosol] -> dTDP [cytosol] + dUTP [mitochondria]. HMR_7827, encoded by SLC25A19.
- ADP [mitochondria] + dTDP [cytosol] -> ADP [cytosol] + dTDP [mitochondria]. HMR_7816, encoded by SLC25A19.
- dTDP [mitochondria] + dTTP [cytosol] -> dTDP [cytosol] + dTTP [mitochondria]. HMR_7836, encoded by SLC25A19.
- dGDP [mitochondria] + dTDP [cytosol] -> dGDP [cytosol] + dTDP [mitochondria]. (reversible), encoded by SLC25A19.
- dATP [cytosol] + dTDP [mitochondria] -> dATP [mitochondria] + dTDP [cytosol]. HMR_7848, encoded by SLC25A19.
- dADP [mitochondria] + dTDP [cytosol] -> dADP [cytosol] + dTDP [mitochondria]. (reversible), encoded by SLC25A19.
- dGTP [cytosol] + dTDP [mitochondria] -> dGTP [mitochondria] + dTDP [cytosol]. HMR_7850, encoded by SLC25A19.
- dCDP [mitochondria] + dTDP [cytosol] -> dCDP [cytosol] + dTDP [mitochondria]. (reversible), encoded by SLC25A19.
- dCTP [cytosol] + dUDP [mitochondria] -> dCTP [mitochondria] + dUDP [cytosol]. HMR_7842, encoded by SLC25A19.
- dGDP [mitochondria] + dUDP [cytosol] -> dGDP [cytosol] + dUDP [mitochondria]. (reversible), encoded by SLC25A19.
- dGTP [cytosol] + dUDP [mitochondria] -> dGTP [mitochondria] + dUDP [cytosol]. HMR_7849, encoded by SLC25A19.
- dATP [cytosol] + dGDP [mitochondria] -> dATP [mitochondria] + dGDP [cytosol]. HMR_7853, encoded by SLC25A19.
- 3-carboxy-alpha-chromanol [cytosol] -> 3-carboxy-alpha-chromanol [mitochondria]. HMR_6438, no gene assigned.
- 3-carboxy-alpha-chromanol [mitochondria] -> 3-carboxy-alpha-chromanol [cytosol]. (reversible), no gene assigned.
- H+ [cytosol] + thioredoxin [cytosol] -> H+ [mitochondria] + thioredoxin [mitochondria]. HMR_6618, no gene assigned.
- H+ [mitochondria] + thioredoxin [mitochondria] -> H+ [cytosol] + thioredoxin [cytosol]. (reversible), no gene assigned.
- H+ [cytosol] + oxidized thioredoxin [cytosol] -> H+ [mitochondria] + oxidized thioredoxin [mitochondria]. HMR_6620, no gene assigned.
- H+ [mitochondria] + oxidized thioredoxin [mitochondria] -> H+ [cytosol] + oxidized thioredoxin [cytosol]. (reversible), no gene assigned.
- 4-hydroxybenzoate [cytosol] -> 4-hydroxybenzoate [mitochondria]. HMR_6890, no gene assigned.
- 4-hydroxybenzoate [mitochondria] -> 4-hydroxybenzoate [cytosol]. (reversible), no gene assigned.
- all-trans-decaprenyl-diphosphate [cytosol] -> all-trans-decaprenyl-diphosphate [mitochondria]. HMR_6902, no gene assigned.
- all-trans-decaprenyl-diphosphate [mitochondria] -> all-trans-decaprenyl-diphosphate [cytosol]. (reversible), no gene assigned.
- uridine [cytosol] -> uridine [mitochondria]. HMR_7719, encoded by SLC29A1.
- uridine [mitochondria] -> uridine [cytosol]. (reversible), encoded by SLC29A1.
- choloyl-CoA [cytosol] + H+ [cytosol] -> choloyl-CoA [mitochondria] + H+ [mitochondria]. HMR 7758, encoded by DBI.
- choloyl-CoA [mitochondria] + H+ [mitochondria] -> choloyl-CoA [cytosol] + H+ [cytosol]. (reversible), encoded by DBI.
- vitamin D2 [cytosol] -> vitamin D2 [mitochondria]. HMR_7995, no gene assigned.
- vitamin D2 [mitochondria] -> vitamin D2 [cytosol]. (reversible), no gene assigned.
- calcidiol [cytosol] -> calcidiol [mitochondria]. HMR_8009, no gene assigned.
- calcidiol [mitochondria] -> calcidiol [cytosol]. (reversible), no gene assigned.
- acetaldehyde [cytosol] -> acetaldehyde [mitochondria]. HMR_8356, no gene assigned.
- acetaldehyde [mitochondria] -> acetaldehyde [cytosol]. (reversible), no gene assigned.
- acetone [cytosol] + H+ [cytosol] -> acetone [mitochondria] + H+ [mitochondria]. HMR_8365, encoded by SLC16A1.
- acetone [mitochondria] + H+ [mitochondria] -> acetone [cytosol] + H+ [cytosol]. (reversible), encoded by SLC16A1.
- O2- [cytosol] -> O2- [mitochondria]. HMR_8411, no gene assigned.
- O2- [mitochondria] -> O2- [cytosol]. (reversible), no gene assigned.
- dimethylglycine [cytosol] -> dimethylglycine [mitochondria]. HMR_8438, no gene assigned.
- dimethylglycine [mitochondria] -> dimethylglycine [cytosol]. (reversible), no gene assigned.
- lactaldehyde [cytosol] -> lactaldehyde [mitochondria]. HMR 8505, no gene assigned.
- lactaldehyde [mitochondria] -> lactaldehyde [cytosol]. (reversible), no gene assigned.
- (R)-S-lactoylglutathione [cytosol] -> (R)-S-lactoylglutathione [mitochondria]. HMR 8510, no gene assigned.
- (R)-S-lactoylglutathione [mitochondria] -> (R)-S-lactoylglutathione [cytosol]. (reversible), no gene assigned.
- D-lactate [cytosol] + H+ [cytosol] -> D-lactate [mitochondria] + H+ [mitochondria]. HMR_8513, encoded by SLC16A1.
- D-lactate [mitochondria] + H+ [mitochondria] -> D-lactate [cytosol] + H+ [cytosol]. (reversible), encoded by SLC16A1.
- indole-3-acetaldehyde [cytosol] -> indole-3-acetaldehyde [mitochondria]. HMR_8562, no gene assigned.
- indole-3-acetaldehyde [mitochondria] -> indole-3-acetaldehyde [cytosol]. (reversible), no gene assigned.
- choline [cytosol] -> choline [mitochondria]. HMR_8657, no gene assigned.
- choline [mitochondria] -> choline [cytosol]. (reversible), no gene assigned.
- hydroxypyruvate [cytosol] -> hydroxypyruvate [mitochondria]. HMR 8776, no gene assigned.
- hydroxypyruvate [mitochondria] -> hydroxypyruvate [cytosol]. (reversible), no gene assigned.
- imidazole-4-acetaldehyde [cytosol] -> imidazole-4-acetaldehyde [mitochondria]. HMR_8785, no gene assigned.
- imidazole-4-acetaldehyde [mitochondria] -> imidazole-4-acetaldehyde [cytosol]. (reversible), no gene assigned.
- beta-alanine [cytosol] -> beta-alanine [mitochondria]. HMR_4953, no gene assigned.
- beta-alanine [mitochondria] -> beta-alanine [cytosol]. (reversible), no gene assigned.
- 3alpha,7alpha,12alpha-trihydroxy-5beta-cholestanate -> pmet_HMR_1620 in the cytosol. (arm), encoded by SLC27A5 or SLC27A2.
- 0.00017815 prot_Q9Y2P5 [extracellular] + pmet_HMR_1620 [cytosol] -> 3alpha,7alpha,12alpha-trihydroxy-5beta-cholestanate [mitochondria]. (No1), encoded by SLC27A5.
- 3alpha,7alpha,12alpha-trihydroxy-5beta-cholestanate -> pmet_HMR_1620_REV in the mitochondria. (reversible) (arm), encoded by SLC27A5 or SLC27A2.
- 0.00017815 prot_Q9Y2P5 [extracellular] + pmet_HMR_1620_REV [mitochondria] -> 3alpha,7alpha,12alpha-trihydroxy-5beta-cholestanate [cytosol]. (reversible) (No1), encoded by SLC27A5.
- 0.00023148 prot_O14975 [extracellular] + pmet_HMR_1620_REV [mitochondria] -> 3alpha,7alpha,12alpha-trihydroxy-5beta-cholestanate [cytosol]. (reversible) (No2), encoded by SLC27A2.
- 0.00023148 prot_O14975 [extracellular] + pmet_HMR_1620 [cytosol] -> 3alpha,7alpha,12alpha-trihydroxy-5beta-cholestanate [mitochondria]. (No2), encoded by SLC27A2.
- 25(R)THCA-CoA [cytosol] + 0.00061492 prot_Q9UNU6 [extracellular] -> 25(R)THCA-CoA [mitochondria]. (No1), encoded by CYP8B1.
- 25(R)THCA-CoA [mitochondria] + 0.00061492 prot_Q9UNU6 [extracellular] -> 25(R)THCA-CoA [cytosol]. (reversible) (No1), encoded by CYP8B1.
- 3alpha,7alpha-dihydroxy-5beta-cholestanate -> pmet_HMR_1694 in the cytosol. (arm), encoded by ACAA1 or HADHB or MYO5B or ACAA2.
- 1.8769e-05 prot_P09110 [extracellular] + pmet_HMR_1694 [cytosol] -> 3alpha,7alpha-dihydroxy-5beta-cholestanate [mitochondria]. (No1), encoded by ACAA1.
- 3alpha,7alpha-dihydroxy-5beta-cholestanate -> pmet_HMR_1694_REV in the mitochondria. (reversible) (arm), encoded by ACAA1 or HADHB or MYO5B or ACAA2.
- 1.8769e-05 prot_P09110 [extracellular] + pmet_HMR_1694_REV [mitochondria] -> 3alpha,7alpha-dihydroxy-5beta-cholestanate [cytosol]. (reversible) (No1), encoded by ACAA1.
- 1.8769e-05 prot_P55084 [extracellular] + pmet_HMR_1694_REV [mitochondria] -> 3alpha,7alpha-dihydroxy-5beta-cholestanate [cytosol]. (reversible) (No2), encoded by HADHB.
- 1.8769e-05 prot_Q9ULV0 [extracellular] + pmet_HMR_1694_REV [mitochondria] -> 3alpha,7alpha-dihydroxy-5beta-cholestanate [cytosol]. (reversible) (No3), encoded by MYO5B.
- 1.8769e-05 prot_P42765 [extracellular] + pmet_HMR_1694_REV [mitochondria] -> 3alpha,7alpha-dihydroxy-5beta-cholestanate [cytosol]. (reversible) (No4), encoded by ACAA2.
- 1.8769e-05 prot_P55084 [extracellular] + pmet_HMR_1694 [cytosol] -> 3alpha,7alpha-dihydroxy-5beta-cholestanate [mitochondria]. (No2), encoded by HADHB.
- 1.8769e-05 prot_Q9ULV0 [extracellular] + pmet_HMR_1694 [cytosol] -> 3alpha,7alpha-dihydroxy-5beta-cholestanate [mitochondria]. (No3), encoded by MYO5B.
- 1.8769e-05 prot_P42765 [extracellular] + pmet_HMR_1694 [cytosol] -> 3alpha,7alpha-dihydroxy-5beta-cholestanate [mitochondria]. (No4), encoded by ACAA2.

Subsystem: Transport, mitochondrial